AGORA2 Escherichia coli DEC1D: Exchange/demand reaction
Organism: Escherichia coli DEC1D
569 reactions and 116 genes.

- ATP + Water → ADP + proton + hydrogenphosphate in the cytosol. Demand for ATP, Cytosolic, no gene assigned.
- → DNA replication in the cytosol. DNA replication, encoded by BC41_RS01535 and BC41_RS20670 and (WP_001281253.1 or BC41_RS09895) and BC41_RS19360 and unknown gene and (WP_000918804.1 or WP_001244102.1 or BC41_RS02565 or WP_000761823.1 or BC41_RS05900) and unknown gene and (WP_000072060.1 or BC41_RS02090) and unknown gene and BC41_RS06060 and BC41_RS09090 and unknown gene and BC41_RS02080 and unknown gene and (WP_000059111.1 or BC41_RS02075) and unknown genes and BC41_RS00875 and BC41_RS18680 and (BC41_RS23275 or WP_000126637.1 or BC41_RS23025 or BC41_RS18025) and unknown gene and BC41_RS15955 and BC41_RS06135.
- → Protein biosynthesis in the cytosol. Protein biosynthesis, encoded by BC41_RS04755 and BC41_RS00565 and BC41_RS02985 and BC41_RS22295 and unknown gene and BC41_RS21470 and BC41_RS0124390 and (BC41_RS22650 or BC41_RS06995) and BC41_RS04745 and BC41_RS04780 and BC41_RS04830 and BC41_RS11840 and BC41_RS05450 and BC41_RS04765 and BC41_RS02070 and BC41_RS05160 and BC41_RS12600 and BC41_RS17015 and BC41_RS00560 and BC41_RS04810 and BC41_RS12995 and BC41_RS04760 and BC41_RS04840 and BC41_RS04815 and unknown gene and (BC41_RS00870 or BC41_RS20260) and BC41_RS12605 and BC41_RS04675 and unknown gene and BC41_RS10595 and BC41_RS03330 and BC41_RS19085 and BC41_RS05155 and BC41_RS12590 and BC41_RS05905 and BC41_RS07865 and BC41_RS04740 and BC41_RS04795 and BC41_RS02990 and BC41_RS04800 and BC41_RS04790 and BC41_RS03335 and BC41_RS20650 and BC41_RS0126490 and (BC41_RS04825 or BC41_RS20265) and BC41_RS22045 and BC41_RS09150 and BC41_RS04670 and BC41_RS04730 and BC41_RS22285 and BC41_RS08130 and BC41_RS04770 and unknown gene and BC41_RS22290 and BC41_RS12610 and BC41_RS04850 and BC41_RS17185 and BC41_RS04835 and BC41_RS08645 and BC41_RS04775 and BC41_RS05350 and BC41_RS04805 and BC41_RS04725 and BC41_RS11885 and BC41_RS20745 and BC41_RS08145 and BC41_RS04735 and BC41_RS12595 and BC41_RS04720 and (BC41_RS04880 or WP_000004454.1) and BC41_RS04785 and BC41_RS04245 and BC41_RS04750 and BC41_RS00555 and BC41_RS05345 and BC41_RS16005 and BC41_RS18670.
- → RNA transcription in the cytosol. RNA transcription, encoded by (BC41_RS05430 or WP_001031057.1) and BC41_RS00545 and BC41_RS04845 and unknown gene and BC41_RS00550 and unknown gene and (WP_000437371.1 or BC41_RS05895) and BC41_RS08140 and (WP_000239730.1 or BC41_RS02065) and BC41_RS08415 and (BC41_RS09455 or WP_000575117.1) and BC41_RS05950 and unknown gene.
Boundary reactions, cytosol, leaves the system: 4-Hydroxy-benzyl alcohol; 5-deoxyribose; 5-Methylthio-D-ribose; S-Adenosyl-4-methylthio-2-oxobutanoate; glycolaldehyde; Hydroquinone; Sodium; Biotin; 5-Deoxyadenosine; glycine betaine; KDO(2)-lipid IV(A) with laurate; [ThiS protein].
Boundary reactions, cytosol, both ways: 4,5-dihydroxy-2,3-pentanedione; Produced biomass; 5,6-Dimethylbenzimidazole; Sulfur; Thiocarboxy-[ThiS protein].
Boundary reactions, extracellular space, both ways: 1,5-Diaminopentane; 1-hydroxy S-ibuprofen; 1-hydroxy S-ibuprofen-glucuronide; 1-OH-midazolam-glucuronide; 1-OH-midazolam; 2-Dehydro-3-deoxy-D-gluconate; 2-Demethylmenaquinone 8; 2-hydroxy-atorvastatin-acid / ortho-hydroxy-atorvastatin acid; 2-hydroxy-atorvastatin-acyl-glucuronide; 2-hydroxy-atorvastatin-lactone / ortho-hydroxy-atorvastatin lactone; 2-hydroxy-atorvastatin-lactone-glucuronide; 2-hydroxy-S-ibuprofen; 2-hydroxy S-ibuprofen-glucuronide; 2-Oxobutanoate; 2-Hydroxycarbamazepine; 2-Hydroxy Carbamazepine Glucuronide; 2-Hydroxymetronidazole; 2-Hydroxymetronidazole Glucuronide; 3-hydroxy S-ibuprofen; 3-hydroxy S-ibuprofen-glucuronide; 3-methoxy-acetaminophen; 3-Hydroxycarbamazepine; 3-Hydroxy Carbamazepine Glucuronide; 3-Hydroxydesloratadine; 3-Hydroxydesloratadine Glucuronide; 3-Hydroxy N-Desethylamiodarone (3-Hydroxy_MDEA) (M8); 3-Hydroxy N-Desethylamiodarone Glucuronide (3-Hydroxy_MDEA_Glc) (M15); 3-Hydroxymorphinan; 3-Hydroxymorphinan O-Glucuronide; 4-Aminobutanoate; 4-Aminobenzoate; 4-Dehydroxytempol; 4-Dehydroxytempol 1-O-Glucuronide; 4-OH-midazolam-glucuronide; 4-Hydroxydiclofenac; 4-Hydroxydiclofenac Glucuronide; 4-Hydroxybenzyl Ketoprofen; 4-Hydroxybenzyl Ketoprofen Glucuronide; 4-Hydroxy Levamisole (M1); 4-Hydroxy Levamisole Glucuronide; 4-Hydroxymethamphetamine; 4-Hydroxymethamphetamine Glucuronide; 4-Hydroxypropanolol; 4-Hydroxypropranolol Glucuronide; 4-Hydroxytriazolam; 4-Hydroxy Triazolam Glucuronide; 4-Hydroxyvoriconazole; 4-Hydroxyvoriconazole Glucuronide; 4-OH-midazolam; 5-Aminosalicylic Acid (Mesalamine); 5-Fluorouracil; 5-Methyltetrahydrofolate; 5-Hydroxy-Sulfapyridine; 5-Hydroxy-Sulfapyridine-O-Glucuronide; 5-hydroxy-fluvastatin; 5-hydroxy-fluvastatin-glucuronide; 6-beta-OH-gliclazide; 6-beta-OH-gliclazide-glucuronide; 6-hydroxy-fluvastatin; 6-hydroxy-fluvastatin-glucuronide; 7-beta-OH-gliclazide; 7-beta-OH-gliclazide-glucuronide; 7-Dehydrochenodeoxycholate; 3alpha,12alpha-Dihydroxy-7-oxo-5beta-cholanate; 7-hydroxy-Efavirenz; 7-hydroxy-Efavirenz Glucuronide; 8,14-Dihydroxyefavirenz; 8,14-Dihydroxyefavirenz Glucuronide; 8-hydroxy-Efavirenz; 8-hydroxy-Efavirenz Glucuronide; chenodeoxycholate; L-cysteate(1-); N-Hydroxylated Phenacetin; N-Hydroxylated Phenacetin Glucuronide; R-6-Hydroxywarfarin; R-6-Hydroxywarfarin Glucuronate; R-7-Hydroxywarfarin; R-7-Hydroxy Warfarin Glucuronate; R-8-Hydroxywarfarin; R-8-Hydroxywarfarin Glucuronate; S-4-Hydroxywarfarin; S-4-Hydroxywarfarin Glucuronate; S-6-Hydroxywarfarin; S-6-Hydroxywarfarin Glucuronate; Acetate; N-Acetyl-5-Aminosalicylic Acid; Acetyl 4-Aminobenzoylglycine; Acetyl 4-Aminobenzoylglycine Glucuronide; Acetoacetate; Acetaldehyde; N-acetyl-D-glucosamine; N-Acetylisoniazid; acetaminophen/ paracetamol; Acetaminophen Glucuronide; Acetaminophen glucuronide; Adenosine; Adenosylcobalamin; 2-Oxoglutarate; D-alanine; L-alanine; L-alanyl-L-aspartate; L-alanyl-L-glutamine; L-alanyl-L-glutamate; L-alanylglycine; L-alanyl-L-histidine; L-alanyl-L-leucine; L-alanyl-L-threonine; Allantoin; 4-Hydroxyalprazolam; 4-Hydroxyalprazolam Glucuronide; Alpha-Hydroxyalprazolam; Alpha-Hydroxyalprazolam Glucuronide; Desmethylalfentanil (AM14); Desmethylalfentanil Glucuronide (AM14 Glucuronide); AM1c (cyclosporine); AM1c-glucuronide (cyclosporine); N-(4-Hydroxyphenyl)Propanamide (AM5); N-(4-Hydroxyphenyl)Propanamide Glucuronide (AM5 Glucuronide); Desmethylnoralfentanil (AM6); Desmethylnoralfentanil Glucuronide (AM6 Glucuronide); Amiodarone; Carboxylamiodarone (M12); Carboxylamiodarone Glucuronide (M19); Amiodarone Glucuronide (M16); 4-Aminobenzoylglycine; 4-Aminobenzoylglycine Glucuronide; Oxidation Product Of M3 M6; Amantadine M6 Glucuronide; L-arabinose; Arbutin; L-arginine; L-asparagine; L-aspartate; atorvastatin-acid; atorvastatin-acyl-glucuronide / G2; atorvastatin-ether-glucuronide -G1; atorvastatin-lactone; atorvastatin-lactone-ether-glucuronide / G3; (Bis-(P-Hydroxyphenyl)-Pyridyl-2-Methane; Bis-(P-Hydroxy-Phenyl)-Pyridyl-2-Methane Glucuronide; BILR 355; BILR M10; BILR M12; BILR M14; BILR M15; BILR M16; BILR M7; Bosentan; Bosentan Glucuronide; Biotin.
Boundary reactions, extracellular space, both ways: Butyrate; butanesulfonate; benzoate; Benzoic Acid Glucuronide; Benzamide; calcium(2+); S-carboxy ibuprofen; S-carboxy ibuprofen glucuronide; Cob(I)alamin; Cob(II)alamin; Carbamazepine; Carbamazepine Glucuronide; Cadmium; CD6168; CD6168 Glucuronide; L-cysteinylglycine; Chloramphenicol; Chloramphenicol 3-Glucuronide; Choline; Cholate; Citrate; Chloride; Celecoxib; Carboxycelecoxib; Carboxycelecoxib Glucuronide; Celecoxib Glucuronide; Clopidogrel Carboxylic Acid; Clopidogrel Acyl-Beta-D-Glucuronide; Carbon dioxide; Co2+; L-Carnitine; cerivastatin-M1; cerivastatin-M23; cytosine; crotonobetaine; Cu2+; cerivastatin-M1-glucuronide; cerivastatin-M23-glucuronide; Cytidine; Deaminated Amiodarone (M5); Deaminated Amiodarone Glucuronide (M14); 2-deoxyadenosine; Diclofenac; Diclofenac Acyl Glucuronide; deoxycholic acid; Deoxycytidine; Di-N-Desethylamiodarone (DDEA); Di-N-Desethylamiodarone Glucuronide Conjugate (DDEA_Glc); Desmethylastemizole; Desmethylastemozole Glucuronide; Gemcitabine; 2,2-Difluorodeoxyuridine; glycochenodeoxycholate; Deoxyguanosine; 5,6-Dihydro-5-fluorouracil; Digoxin; Digoxin 16-Glucuronide; Deoxyinosine; Deleobuvir; Deleobuvir Glucuronide; Dimethylamine; Dimethyl sulfide; Dimethyl sulfoxide; 5-O-Desmethyl Donepezil; 6-O-Desmethyldonepezil; Donepezil Metabolite M11; Donepezil Metabolite M12; Donepezil Metabolite M13; Donepezil Metabolite M14; Donepezil Metabolite M9; Etravarine Dihydroxylated (M4, M5, M6); Etravarine Dihydroxylated Glucuronide; Dihydroxyvoriconazole; Dihydroxyvoriconazole Glucuronide; 2-deoxy-D-ribose; Deoxyuridine; Dextrorphan; Dextrorphan O-Glucuronide; Efavirenz; Efavirenz Glucuronide; Eltrombopag; Eltrombopag Glucuronide (M2); Eltrombopag M3 (Glucuronide Conjugate); Eltrombopag M4 (Glucuronide Conjugate); Estradiol c; 17beta-estradiol 3-glucosiduronic acid; Estriol c; 16-Glucuronide-estriol; Estrone cytosol; estrone 3-glucosiduronic acid; Ethanolamine; ethanesulfonate; Ethanol; Ezetimibe; Ezetimibe Glucuronide; formaldehyde; 5-Fluorocytosine; Fe2+; Fe3+; Ferrichrome; Folate; Formate; D-Fructose; D-Fructuronate; L-Fucose 1-phosphate; Fumarate; fluvastatin; fluvstatin-glucuronide; des-isopropyl-dihydro-fluvastatin-tetranor; des-isopropyl-dihydro-fluvastatin-tetranor-glucuronide; D-Glucose 6-phosphate; D-Galactose; D-Galactarate; D-Galactonate; galactitol; D-Galacturonate; D-Glucosamine; gamma-butyrobetaine; glycocholate; glucuronide-conjugate of 3-methoxy-acetaminophen; D-glucose; D-gluconate; D-glucarate(2-); D-glucuronate; L-glutamine; Galantamine; Galantamine Glucuronide; L-glutamate; Glycine; Glycyl-L-asparagine; Glycyl-L-aspartate; glycine betaine; Glycerol; Glycerol 3-phosphate; glycolate; Gly-Cys; Glycyl-L-glutamine; Glycyl-L-glutamate; Glycylleucine; Glycyl-L-methionine; Glycylphenylalanine; Glycylproline; Glycyl-L-tyrosine; Gemfibrozil; Gemfibrozil 1-O-Beta-Glucuronide; Gemfibrozil M1 (4-Ring Hydroxylated Metabolite); Gemfibrozil M2 (Benzyl Alcohol Metabolite); Gemfibrozil M3 (Benzoic Acid Metabolite); M3 Glucuronide; M2 Glucuronide.
Boundary reactions, extracellular space, both ways: M1 Glucuronide; Guanosine; glucuronide-thiomethyl-acetaminophen conjugate; proton; Hydrogen; Water; Hexadecanoate (n-C16:0); hexanesulfonate; Hg2+; L-histidine; Hesperetin; Hesperetin 3,7-Diglucuronide; Hesperetin 3-O-Glucuronide (Aglycone Of Hesperidin); Hesperetin 3-O-Sulfate; Hesperetin 3-O-Glucuronide 7-Sulfate; Hesperetin 7-O-Glucuronide (Aglycone Of Hesperidin); Hesperetin 7-O-Sulfate; Hesperetin 7-O-Glucuronide 3-Sulfate; Hypoxanthine; ibuprofen-S; ibuprofen acyl glucuronide; L-Idonate; L-isoleucine; Indomethacin; Indomethacin Glucuronide; indole-3-acetate; Indole; Inosine; Indinavir; Indanyl Glucuronide M1; Isethionic acid; Isoniazid; Isosorbide 5-Mononitrate; Isosorbide 5-Mononitrate 2-Beta-D-Glucuronide; potassium; Ketoprofen (2-(3-Benzoylphenyl)Propionic Acid); Ketoprofen Glucuronide; D-lactate; L-lactate; Lactulose; Lactose; L-leucine; Losartan-E3174/ losartan-M6; Losartan; Losartan-N1-glucuronide; Losartan-M4 (glucuronide derivative); Losartan-N2-glucuronide / Losartan-M7; L-lysine; L-malate; Maltose; Maltohexaose; maltotriose; D-Mannose; D-Mannose 6-phosphate; mannotriose (beta-1,4); Midazolam; Midazolam Glucuronide; Midazolam-Glucuronide; methanol; D-Methionine; L-methionine; L-methionyl-L-alanine; L-methionine-R-sulfoxide; L-Methionine Sulfoxide; magnesium; Misonidazole; Misonidazole Glucuronide; Mn2+; D-Mannitol; 3-(n-Morpholino)Propanesulfonic Acid; Menaquinone 7; Menaquinone 8; Morphine; Morphine 3-Glucuronide; Morphine 6-Glucuronide; methanesulfonate; Metronidazole; Metronidazole Beta-D-Glucuronide; Sodium; Nicotinate; Nicotinamide; Ammonium; NMN; Nitrite; Nitrate; Nisoldipine (M5); Nisoldipine (M5) Glucuronide; Norverapamil; Norverapamil Glucuronide; O2; octadecanoate (n-C18:0); O-Desmethylepigalantamine; O-Desmethylepigalantamine Glucuronide; O-Desmethylgalantamine; O-Desmethylgalantamine Glucuronide; Etravarine Monohydroxylated (M1, M2, M3); Etravarine Monohydroxylated Glucuronide (M7); P-Hydroxyphenobarbital; Phenobarbital O-Glucuronide; Ornithine; oxalate(2-); phenylacetate; Lead; p-Cresol; L-phenylalanine; Protoheme; p-hydroxyphenylpropionic acid; 3-(3-Hydroxyphenyl)Propionate Glucuronide; Phenacetin Glucuronide; hydrogenphosphate; Pimelate; (R)-Pantothenate; Propionate; Diphosphate; Phenylpropanoate; L-proline; Probenecid; Probenecid Acyl Beta-D-Glucuronide; Prontosil; Prontosil Glucuronide; Propranolol; Propranolol Glucuronide; Paroxetine Mi; Paroxetine Mii; Paroxetine Mii Glucuronide; Paroxetine Mi Glucuronide; Putrescine; pitavastatin; pitavastatin-glucuronide; pravastatin; pravastatin glucuronide; Pyridoxamine; Pyridoxal; Pyridoxine; R406; Lactam N-Glucuronide Of R406; R529; Glucuronide R529; R788 (Fostamatinib); Regorafenib; regorafenib-N-ß-glucuronide; Repaglinide; Repaglinide Acyl-Beta-D-Glucuronide; D-ribose; Riboflavin; L-Rhamnose; SKF 104557 (N-Despropyl Ropinirole); SKF 104557 Carbamyl Glucuronide; SKF 96990; SKF 96990 Glucuronide.
Boundary reactions, extracellular space, both ways: Hydroxy Ropinirole; SKF 89124 Glucuronide; rosuvastatin; rosuvastatin-glucuronide; Salicin; Sb-611855 (Intermediate Of M3); Sb_Y (Intermediate Of M4); D-glucitol; SCH 488128; SCH 57871; SCH 57871 Glucuronide; selenate; selenite; D-serine; L-serine; Nw 1689 (N-Dealkylated Safinamide); Nw 1689 Acyl Glucuronide; Sulfathiazole; Sulfathiazole Glucuronide; Siroheme; simvastatin-acyl-glucuronide; 2-Sulfamoylacetylphenol; 2-Sulfamoylacetylphenol Glucuronide; simvastatin dihydroxy acid form; SN-38; SN38 glucuronide; sulfate; Spermidine; Sulfinpyrazone; Sulfinpyrazone Glucuronide; Sulfinpyrazone Sulfone; Sulfinpyrazone Sulfone Glucuronide; Sitagliptin; Sitagliptin M3 (Ether Glucuronide Conjugate Of A Hydroxylated Derivative); Sitagliptin M4 (N-Carbomyl Glucuronide Conjugate); Stachyose; Succinate; Sucrose; sulfoacetate; D-Tagaturonate; N-(2-Methyl-3-Chlorophenyl)-Anthranilic Acid; Taurine; taurocholate; taurochenodeoxycholate; Taurodeoxycholic acid; Troglitazone; Troglitazone Glucuronide; 5,6,7,8-Tetrahydrofolate; Thiamin; L-threonine; thiomethyl-sulphoxide-conjugate-acetaminophen; Thymidine; Tolfenamic Acid; Tolfenamic Acid 1A; Tolfenamic Acid 1B; Tolfenamic Acid 1X; Tolfenamic Acid 2; Tolfenamic Acid 2A; Tolfenamic Acid 3; Tolfenamic Acid 4; N-(2-Hydroxymethyl-3-Chlorophenyl)-Anthranilic Acid; N-(2-Hydroxymethyl-3-Chloro-4-Hydroxyphenyl)-Anthranilic Acid; N-(2-Formyl-3-Chlorophenyl) Anthranilic Acid; N-(2-Methyl-3- Chloro-4-Hydroxyphenyl)-Anthranilic Acid; Tolfenamic Acid M4A; N-(2-Methyl-3-Chloro-5-Hydroxyphenyl)-Anthranilic Acid; Tolfenamic Acid M5A; Tolfenamic Acid M5B; N-(2-Carboxy-3-Chlorophenyl)-Anthranilic Acid; N-(2-Methyl-3-Chloro-4-Metoxyphenyl)-Anthranilic Acid; Telmisartan; Telmisartan Glucuronide; trimethylamine; thiomethyl-conjugate-acetaminophen; Trimethylamine N-oxide; Tolcapone; Tolcapone N-Acetyl Amino Metabolite; Tolcapone N-Acetyl Amino Glucuronide; Tolcapone Amine Derivative; Tolcapone Amine Glucuronide; Tolcapone 3-Beta-D-Glucuronide; Tempol 1-O-Glucuronide And 4-O-Glucoside; Tempol 4-O-Glucoside; Tempol 4-O-Glucuronide; Tempol Hydroxylamine; Trehalose; L-tryptophan; thiomethyl-sulphoxide-acetaminophen-glucuronide; thiosulfate(2-); tetradecanoate (n-C14:0); L-tyrosine; uracil; Uridine; L-valine; Xanthine; xanthosine; aldehydo-D-xylose; Zinc.